One subsystem of AGORA2 Fusobacterium ulcerans ATCC 49185, a genome-scale metabolic model of Fusobacterium ulcerans ATCC 49185, version 2.01: 50 reactions and 24 genes.

1. Adenylate Kinase, EC 2.7.4.3
   AMP + ATP <=> 2 ADP  (cytosol)
   Genes: 469617.3.3118_17.peg
   Rhea 12976; KEGG R00127; MetaNetX MNXR95450

2. adenylate kinase (dTTP)
   AMP + dTTP <=> ADP + dTDP  (cytosol)
   Genes: 469617.3.3118_17.peg

3. Adentylate Kinase (GTP), EC 2.7.4.10, 2.7.4.4
   AMP + GTP <=> ADP + GDP  (cytosol)
   Genes: 469617.3.3118_17.peg
   MetaNetX MNXR95452

4. ADPribose Diphosphatase, EC 3.6.1.13
   ADPribose + H2O => AMP + 2 H+ + alpha-D-Ribose 5-phosphate  (cytosol)
   Genes: 469617.3.peg.1651
   MetaNetX MNXR95480

5. Adenylosuccinate Synthase, EC 6.3.4.4
   L-aspartate + GTP + IMP => N6-(1,2-Dicarboxyethyl)-AMP + GDP + 2 H+ + phosphate  (cytosol)
   Genes: 469617.3.1398.peg
   Rhea 15756; KEGG R01135; MetaNetX MNXR95495

6. 3, 5-Bisphosphate Nucleotidase, EC 3.1.3.7, 3.1.3.97
   H2O + adenosine 3,5-bismonophosphate(4-) => AMP + phosphate  (cytosol)
   Rhea 10043; KEGG R00188; MetaNetX MNXR96321

7. CTP Synthase (NH3), EC 6.3.4.2
   ATP + Ammonium + UTP => ADP + CTP + 2 H+ + phosphate  (cytosol)
   Genes: 469617.3.peg.1331
   Rhea 16600; KEGG R00571; MetaNetX MNXR96944

8. adenylate kinase (CTP)
   AMP + CTP <=> ADP + CDP  (cytosol)
   Genes: 469617.3.3118_17.peg

9. Cytidylate Kinase (CMP), EC 2.7.4.14, 2.7.4.25
   ATP + CMP <=> ADP + CDP  (cytosol)
   Genes: 469617.3.peg.1395
   Rhea 11603; KEGG R00512; MetaNetX MNXR97047

10. Ribonucleoside-Diphosphate Reductase (CDP), EC 1.17.4.1
   CDP + Reduced thioredoxin => dCDP + H2O + Oxidized thioredoxin  (cytosol)
   Genes: 469617.3.peg.1077 and 469617.3.peg.1078
   KEGG R02024; MetaNetX MNXR104064

11. adenylate kinase (dCTP)
   AMP + dCTP <=> ADP + dCDP  (cytosol)
   Genes: 469617.3.3118_17.peg

12. Cytidylate Kinase (dCMP), EC 2.7.4.13, 2.7.4.14, 2.7.4.25
   ATP + dCMP <=> ADP + dCDP  (cytosol)
   Genes: 469617.3.peg.1395
   Rhea 25097; KEGG R01665; MetaNetX MNXR97053

13. ribonucleoside-triphosphate reductase (CTP), EC 1.17.4.2
   CTP + Reduced thioredoxin => dCTP + H2O + Oxidized thioredoxin  (cytosol)
   Genes: 469617.3.peg.2093
   KEGG R02022; MetaNetX MNXR104076

14. ATPcytidine 5-Phosphotransferase, EC 2.7.1.213, 2.7.1.48
   ATP + Cytidine => ADP + CMP + H+  (cytosol)
   Genes: 469617.3.peg.2484
   Rhea 24677; KEGG R00513; MetaNetX MNXR97041

15. cytidine kinase (GTP), EC 2.7.1.213, 2.7.1.48
   Cytidine + GTP => CMP + GDP + H+  (cytosol)
   Genes: 469617.3.peg.2484
   Rhea 28165; KEGG R00517; MetaNetX MNXR97042

16. ITPcytidine 5-phosphotransferase, EC 2.7.4.14
   Cytidine + ITP(3-) => CMP + H+ + IDP(3-)  (cytosol)
   Genes: 469617.3.peg.1395
   MetaNetX MNXR73711

17. UTPcytidine 5-phosphotransferase, EC 2.7.1.48
   Cytidine + UTP => CMP + H+ + UDP  (cytosol)
   Genes: 469617.3.peg.2484
   MetaNetX MNXR73672

18. Deoxyguanylate Kinase (dGMP:ATP), EC 2.7.4.12, 2.7.4.13, 2.7.4.8
   ATP + dGMP <=> ADP + dGDP  (cytosol)
   Genes: 469617.3.peg.2309
   Rhea 12700; KEGG R02090; MetaNetX MNXR97320

19. adenylate kinase (dGTP)
   AMP + dGTP <=> ADP + dGDP  (cytosol)
   Genes: 469617.3.3118_17.peg

20. Deoxyuridine Phosphorylase, EC 2.4.2.1, 2.4.2.2, 2.4.2.3, 2.4.2.4
   Deoxyuridine + phosphate <=> 2-Deoxy-D-ribose 1-phosphate + uracil  (cytosol)
   Genes: 469617.3.peg.1020
   Rhea 22827; KEGG R02484; MetaNetX MNXR97818

21. IMP Dehydrogenase, EC 1.1.1.205
   H2O + IMP + NAD+ => H+ + NADH + Xanthosine 5-phosphate  (cytosol)
   Genes: 469617.3.2601_19.peg
   Rhea 11711; KEGG R01130; MetaNetX MNXR100830

22. GMP Synthase, EC 6.3.5.2
   ATP + L-glutamine + H2O + Xanthosine 5-phosphate => AMP + L-glutamate + GMP + 2 H+ + Diphosphate  (cytosol)
   Genes: 469617.3.1046_17.peg
   Rhea 11683; KEGG R01231; MetaNetX MNXR100384

23. Guanylate Kinase (GMP:ATP), EC 2.7.4.8
   ATP + GMP <=> ADP + GDP  (cytosol)
   Genes: 469617.3.peg.2309
   Rhea 20783; KEGG R00332; MetaNetX MNXR100144

24. guanylate kinase (GMPdATP), EC 2.7.4.8
   dATP + GMP <=> dADP + GDP  (cytosol)
   Genes: 469617.3.peg.2309
   MetaNetX MNXR69139

25. adenylate kinase (dATP)
   AMP + dATP <=> ADP + dADP  (cytosol)
   Genes: 469617.3.3118_17.peg

26. ATP:AMP Phosphotransferase Ec:2.7.4.11
   ATP + dAMP(2-) <=> ADP + dADP  (cytosol)
   Genes: 469617.3.peg.3118
   MetaNetX MNXR68634

27. 5-Nucleotidase (GMP), EC 3.1.3.5
   GMP + H2O => Guanosine + phosphate  (cytosol)
   Genes: 469617.3.peg.594
   Rhea 27717; KEGG R01227; MetaNetX MNXR100381

28. 5-Nucleotidase (XMP), EC 3.1.3.5
   H2O + Xanthosine 5-phosphate => phosphate + xanthosine  (cytosol)
   Genes: 469617.3.peg.594
   Rhea 28533; KEGG R02719; MetaNetX MNXR102029

29. Purine-Nucleoside Phosphorylase (Xanthosine), EC 2.4.2.-, 2.4.2.1
   phosphate + xanthosine <=> alpha-D-Ribose 1-phosphate + Xanthine  (cytosol)
   Genes: 469617.3.peg.1020
   Rhea 27641; KEGG R02297; MetaNetX MNXR103349

30. Purine-Nucleoside Phosphorylase (Adenosine), EC 2.4.2.1
   Adenosine + phosphate <=> Adenine + alpha-D-Ribose 1-phosphate  (cytosol)
   Genes: 469617.3.peg.1020
   Rhea 27645; KEGG R01561; MetaNetX MNXR103343

31. adenine deaminase, EC 3.5.4.2
   Adenine + H2O + H+ => Hypoxanthine + Ammonium  (cytosol)
   Genes: 469617.3.peg.1798 or 469617.3.peg.639
   Rhea 23691; KEGG R01244; MetaNetX MNXR95443

32. hypoxanthine dehydrogenase, EC 1.17.1.4
   H2O + Hypoxanthine + NAD+ => H+ + NADH + Xanthine  (cytosol)
   Genes: 469617.3.peg.1459
   Rhea 24673; KEGG R01768; MetaNetX MNXR100747

33. 5-Nucleotidase (dAMP), EC 3.1.3.5, 3.1.3.89
   dAMP(2-) + H2O => 2-deoxyadenosine + phosphate  (cytosol)
   Genes: 469617.3.peg.594
   Rhea 29374; KEGG R02088; MetaNetX MNXR102036

34. 5-Nucleotidase (AMP), EC 3.1.3.5
   AMP + H2O => Adenosine + phosphate  (cytosol)
   Genes: 469617.3.peg.594
   Rhea 29378; KEGG R00183; MetaNetX MNXR102037

35. 5-Nucleotidase (dGMP), EC 3.1.3.5, 3.1.3.89
   dGMP + H2O => Deoxyguanosine + phosphate  (cytosol)
   Genes: 469617.3.peg.594
   Rhea 29382; KEGG R01968; MetaNetX MNXR102038

36. Ribonucleoside-Diphosphate Reductase (ADP), EC 1.17.4.1
   ADP + Reduced thioredoxin => dADP + H2O + Oxidized thioredoxin  (cytosol)
   Genes: 469617.3.peg.1077 and 469617.3.peg.1078
   KEGG R02017; MetaNetX MNXR104060

37. Ribonucleoside-Diphosphate Reductase (GDP), EC 1.17.4.1
   GDP + Reduced thioredoxin => dGDP + H2O + Oxidized thioredoxin  (cytosol)
   Genes: 469617.3.peg.1077 and 469617.3.peg.1078
   KEGG R02019; MetaNetX MNXR104062

38. Ribonucleoside-Diphosphate Reductase (UDP), EC 1.17.4.1
   Reduced thioredoxin + UDP => dUDP + H2O + Oxidized thioredoxin  (cytosol)
   Genes: 469617.3.peg.1077 and 469617.3.peg.1078
   KEGG R02018; MetaNetX MNXR104066

39. adenylate kinase (dUTP)
   AMP + dUTP <=> ADP + dUDP  (cytosol)
   Genes: 469617.3.3118_17.peg

40. ATP:dUMP Phosphotransferase, EC 3.2.1.18
   ATP + dUMP <=> ADP + dUDP  (cytosol)
   Genes: 469617.3.peg.3132
   MetaNetX MNXR70065

41. ribonucleoside-triphosphate reductase (ATP), EC 1.17.4.2
   ATP + Reduced thioredoxin => dATP + H2O + Oxidized thioredoxin  (cytosol)
   Genes: 469617.3.peg.2093
   KEGG R02014; MetaNetX MNXR104070

42. ribonucleoside-triphosphate reductase (GTP), EC 1.17.4.2
   GTP + Reduced thioredoxin => dGTP + H2O + Oxidized thioredoxin  (cytosol)
   Genes: 469617.3.peg.2093
   KEGG R02020; MetaNetX MNXR104073

43. Nucleoside triphosphate tripolyhydrolase, EC 3.1.5.1
   dGTP + H2O => Deoxyguanosine + triphosphate(5-)  (cytosol)
   Genes: 469617.3.peg.20
   MetaNetX MNXR69563

44. adenylate kinase (Inorganic triphosphate), EC 2.7.4.3
   AMP + triphosphate(5-) <=> ADP + Diphosphate  (cytosol)
   Genes: 469617.3.peg.3118
   MetaNetX MNXR480

45. ribonucleoside-triphosphate reductase (UTP), EC 1.17.4.2
   Reduced thioredoxin + UTP => dUTP + H2O + Oxidized thioredoxin  (cytosol)
   Genes: 469617.3.peg.2093
   KEGG R02023; MetaNetX MNXR104079

46. Sulfate Adenylyltransferase, EC 2.7.7.4
   ATP + H+ + sulfate => 5-adenylyl sulfate(2-) + Diphosphate  (cytosol)
   Genes: 469617.3.2020_4.peg or 469617.3.2023_11.peg
   KEGG R00529; MetaNetX MNXR104240

47. Thymidylate Synthase, EC 2.1.1.45
   dUMP + 5,10-Methylenetetrahydrofolate => 7,8-Dihydrofolate + dTMP  (cytosol)
   Genes: 469617.3.1030_20.peg
   KEGG R02101; MetaNetX MNXR104889

48. DTMP Kinase, EC 2.7.4.12, 2.7.4.13, 2.7.4.9
   ATP + dTMP => ADP + dTDP  (cytosol)
   Genes: 469617.3.peg.3137
   Rhea 13520; KEGG R02094; MetaNetX MNXR97804

49. UMP Kinase, EC 2.7.4.14, 2.7.4.22, 2.7.4.4
   ATP + UMP <=> ADP + UDP  (cytosol)
   Genes: 469617.3.peg.3132
   KEGG R00158; MetaNetX MNXR105118

50. Uridine triphosphate:AMP phosphotransferase, EC 2.7.4.10
   AMP + UTP <=> ADP + UDP  (cytosol)
   Genes: 469617.3.3118_17.peg
   MetaNetX MNXR73615

Genes: 469617.3.peg.1798, 469617.3.peg.639, 469617.3.3118_17.peg, 469617.3.peg.3118, 469617.3.peg.1651, 469617.3.1398.peg, 469617.3.peg.1331, 469617.3.peg.2484, 469617.3.peg.1395, 469617.3.peg.2309, 469617.3.peg.3137, 469617.3.peg.1020, 469617.3.1046_17.peg, 469617.3.peg.1459, 469617.3.2601_19.peg, 469617.3.peg.594, 469617.3.peg.20, 469617.3.peg.1077, 469617.3.peg.1078, 469617.3.peg.2093, 469617.3.2020_4.peg, 469617.3.2023_11.peg, 469617.3.1030_20.peg, 469617.3.peg.3132

Subsystem: Nucleotide interconversion